AGORA2 Streptococcus agalactiae BSU454: Vitamin B2 metabolism
Organism: Streptococcus agalactiae BSU454
13 reactions and 15 genes.

1. 3,4-Dihydroxy-2-butanone-4-phosphate synthase, EC 4.1.99.12
   D-ribulose 5-phosphate(2-) → 3,4-dihydroxy-2-butanone 4-phosphate + Formate + H+  (cytosol)
   Genes: 1105278.3.1846_6.peg

2. riboflavin synthase, EC 2.5.1.9
   4-(1-D-Ribitylamino)-5-aminouracil + 3,4-dihydroxy-2-butanone 4-phosphate → 6,7-Dimethyl-8-(1-D-ribityl)lumazine + 2 H2O + phosphate  (cytosol)
   Genes: 1105278.3.1845_8.peg

3. riboflavin synthase, EC 2.5.1.9
   2 6,7-Dimethyl-8-(1-D-ribityl)lumazine → 4-(1-D-Ribitylamino)-5-aminouracil + Riboflavin  (cytosol)
   Genes: 1105278.3.1847_10.peg

4. Riboflavin Kinase, EC 2.7.1.26
   ATP + Riboflavin → ADP + FMN + H+  (cytosol)
   Genes: 1105278.3.2022_19_17.peg

5. FMN Adenylyltransferase, EC 2.7.7.2
   ATP + FMN + H+ → FAD + Diphosphate  (cytosol)
   Genes: 1105278.3.2022_19_17.peg

6. FMN reductase, EC 1.5.1.29
   FMN + H+ + NADH → Reduced FMN + NAD+  (cytosol)
   Genes: WP_000766632.1 or WP_000673643.1

7. diaminohydroxyphosphoribosylaminopryrimidine deaminase (25drapp), EC 3.5.4.26
   2,5-Diamino-6-(ribosylamino)-4-(3H)-pyrimidinone 5-phosphate + H2O + H+ → 5-Amino-6-(5-phosphoribosylamino)uracil + Ammonium  (cytosol)
   Genes: 1105278.3.1848_2_5.peg

8. 5-amino-6-(5-phosphoribosylamino)uracil reductase, EC 1.1.1.193
   5-Amino-6-(5-phosphoribosylamino)uracil + H+ + NADPH → 5-Amino-6-(5-phosphoribitylamino)uracil + NADP+  (cytosol)
   Genes: 1105278.3.1848_2_5.peg

9. pyrimidine phosphatase, EC 3.1.3.-
   5-Amino-6-(5-phosphoribitylamino)uracil + H2O → 4-(1-D-Ribitylamino)-5-aminouracil + phosphate  (cytosol)

10. GTP cyclohydrolase II, EC 3.5.4.25
   GTP + 3 H2O → 2,5-Diamino-6-hydroxy-4-(5-phosphoribosylamino)-pyrimidine + Formate + 2 H+ + Diphosphate  (cytosol)
   Genes: 1105278.3.1846_6.peg

11. diaminohydroxyphosphoribosylaminopyrimidine deaminase, EC 3.5.4.26
   2,5-Diamino-6-hydroxy-4-(5-phosphoribosylamino)-pyrimidine + H2O + H+ → 5-Amino-6-(5-phosphoribosylamino)uracil + Ammonium  (cytosol)
   Genes: SAG0093_RS112155 and SAG0093_RS112155

12. GTP diphosphokinase, EC 2.7.6.5
   ATP + GTP → AMP + Guanosine 3-diphosphate 5-triphosphate + H+  (cytosol)
   Genes: SAG0093_RS116495 or (WP_000449636.1 or QOR44_RS09180 or WP_000061342.1 or SAG0093_RS114030 or SAG0093_RS119000)

13. 5-Nucleotidase (dTMP), EC 3.1.3.35, 3.1.3.5, 3.1.3.89
   H2O + NMN → phosphate + N-Ribosylnicotinamide  (cytosol)
   Genes: SAG0093_RS118980